Pathway: Metabolic pathways - Asticcacaulis excentricus (part 2 of 7)
KEGG pathway aex01100
Organism: Asticcacaulis excentricus (Prokaryotes > Bacteria > Alphaproteobacteria > Asticcacaulis)
Projected from a reference pathway through KEGG orthologs, so not all of it need apply to this organism.

## PreQ1 biosynthesis, GTP => 7-Aminomethyl-7-deazaguanine (module M00988, complete in this genome)
5. 7,8-Dihydroneopterin 3'-triphosphate <=> 6-Carboxy-5,6,7,8-tetrahydropterin. 7,8-Dihydroneopterin 3'-triphosphate + H2O <=> 6-Carboxy-5,6,7,8-tetrahydropterin + Acetaldehyde + Triphosphate (R09959, EC 4.1.2.50). Catalysed by 6-pyruvoyltetrahydropterin/6-carboxytetrahydropterin synthase: Astex_0677.
6. 6-Carboxy-5,6,7,8-tetrahydropterin <=> 7-Carboxy-7-carbaguanine. 6-Carboxy-5,6,7,8-tetrahydropterin <=> 7-Carboxy-7-carbaguanine + Ammonia (R10002, EC 4.3.99.3). Catalysed by 7-carboxy-7-deazaguanine synthase: Astex_2635.
7. 7-Carboxy-7-carbaguanine <=> 7-Cyano-7-carbaguanine. 2 ATP + Ammonia + 7-Carboxy-7-carbaguanine <=> 2 AMP + 2 Diphosphate + 7-Cyano-7-carbaguanine (R09978, EC 6.3.4.20). Catalysed by 7-cyano-7-deazaguanine synthase: Astex_2634.
8. 7-Cyano-7-carbaguanine <=> 7-Aminomethyl-7-carbaguanine. 7-Aminomethyl-7-carbaguanine + 2 NADP+ <=> 7-Cyano-7-carbaguanine + 2 NADPH + 2 H+ (R07605, EC 1.7.1.13). Catalysed by 7-cyano-7-deazaguanine reductase: Astex_1838.

## Shikimate pathway, phosphoenolpyruvate + erythrose-4P => chorismate (module M00022, complete in this genome)
1. Phosphoenolpyruvate + D-Erythrose 4-phosphate <=> 2-Dehydro-3-deoxy-D-arabino-heptonate 7-phosphate. Phosphoenolpyruvate + D-Erythrose 4-phosphate + H2O <=> 2-Dehydro-3-deoxy-D-arabino-heptonate 7-phosphate + Orthophosphate (R01826, EC 2.5.1.54). Catalysed by 3-deoxy-7-phosphoheptulonate synthase: Astex_1512.
2. 2-Dehydro-3-deoxy-D-arabino-heptonate 7-phosphate <=> 3-Dehydroquinate. 2-Dehydro-3-deoxy-D-arabino-heptonate 7-phosphate <=> 3-Dehydroquinate + Orthophosphate (R03083, EC 4.2.3.4). Catalysed by 3-dehydroquinate synthase: Astex_3451.
3. 3-Dehydroquinate <=> 3-Dehydroshikimate. 3-Dehydroquinate <=> 3-Dehydroshikimate + H2O (R03084, EC 4.2.1.10). Catalysed by 3-dehydroquinate dehydratase II: Astex_3005.
4. 3-Dehydroshikimate <=> Shikimate. Shikimate + NADP+ <=> 3-Dehydroshikimate + NADPH + H+ (R02413, EC 1.1.1.25). Catalysed by shikimate dehydrogenase: Astex_0150.
5. Shikimate <=> Shikimate 3-phosphate. ATP + Shikimate <=> ADP + Shikimate 3-phosphate (R02412, EC 2.7.1.71). Catalysed by shikimate kinase: Astex_3452.
6. Shikimate 3-phosphate <=> 5-O-(1-Carboxyvinyl)-3-phosphoshikimate. Phosphoenolpyruvate + Shikimate 3-phosphate <=> Orthophosphate + 5-O-(1-Carboxyvinyl)-3-phosphoshikimate (R03460, EC 2.5.1.19). Catalysed by 3-phosphoshikimate 1-carboxyvinyltransferase: Astex_1936.
7. 5-O-(1-Carboxyvinyl)-3-phosphoshikimate <=> Chorismate. 5-O-(1-Carboxyvinyl)-3-phosphoshikimate <=> Chorismate + Orthophosphate (R01714, EC 4.2.3.5). Catalysed by chorismate synthase: Astex_3481.

## Glyoxylate cycle (module M00012, complete in this genome)
1. Acetyl-CoA + Oxaloacetate <=> Citrate. Reaction R00351 (Astex_2085, Astex_2859, Astex_1022), as in step 1 of module M00009.
2. Citrate <=> cis-Aconitate. Reaction R01325 (Astex_0448, Astex_0445), as in step 2 of module M00009.
3. cis-Aconitate <=> Isocitrate. Reaction R01900 (Astex_0448, Astex_0445), as in step 2 of module M00009.
4. Isocitrate <=> Glyoxylate. Isocitrate <=> Succinate + Glyoxylate (R00479, EC 4.1.3.1). Catalysed by isocitrate/methylisocitrate lyase: Astex_0457.
5. Acetyl-CoA + Glyoxylate <=> (S)-Malate. (S)-Malate + CoA <=> Acetyl-CoA + H2O + Glyoxylate (R00472, EC 2.3.3.9). Catalysed by malate synthase: Astex_1927. Alternatively: L-Malyl-CoA <=> Acetyl-CoA + Glyoxylate (R00473). No gene is listed for this reaction. Then: L-Malyl-CoA + H2O <=> (S)-Malate + CoA (R10612, EC 3.1.2.30). Catalysed by (3S)-malyl-CoA thioesterase: Astex_0375.
6. (S)-Malate <=> Oxaloacetate. Reaction R00342 (Astex_0205), as in step 10 of module M00009.

## UDP-MurNAc biosynthesis, Fru-6P => UDP-MurNAc (module M00995, complete in this genome)
1. D-Fructose 6-phosphate <=> D-Glucosamine 6-phosphate. L-Glutamine + D-Fructose 6-phosphate <=> L-Glutamate + D-Glucosamine 6-phosphate (R00768, EC 2.6.1.16). Catalysed by glutamine---fructose-6-phosphate transaminase (isomerizing): Astex_0092, Astex_3364.
2. D-Glucosamine 6-phosphate <=> alpha-D-Glucosamine 1-phosphate. alpha-D-Glucosamine 1-phosphate <=> D-Glucosamine 6-phosphate (R02060, EC 5.4.2.10). Catalysed by phosphoglucosamine mutase: Astex_0091.
3. alpha-D-Glucosamine 1-phosphate <=> N-Acetyl-alpha-D-glucosamine 1-phosphate. Acetyl-CoA + alpha-D-Glucosamine 1-phosphate <=> CoA + N-Acetyl-alpha-D-glucosamine 1-phosphate (R05332, EC 2.3.1.157). Catalysed by bifunctional UDP-N-acetylglucosamine pyrophosphorylase / glucosamine-1-phosphate N-acetyltransferase: Astex_1516.
4. N-Acetyl-alpha-D-glucosamine 1-phosphate <=> UDP-N-acetyl-alpha-D-glucosamine. UTP + N-Acetyl-alpha-D-glucosamine 1-phosphate <=> Diphosphate + UDP-N-acetyl-alpha-D-glucosamine (R00416, EC 2.7.7.23). Catalysed by bifunctional UDP-N-acetylglucosamine pyrophosphorylase / glucosamine-1-phosphate N-acetyltransferase: Astex_1516.
5. UDP-N-acetyl-alpha-D-glucosamine <=> UDP-N-acetyl-3-(1-carboxyvinyl)-D-glucosamine. Phosphoenolpyruvate + UDP-N-acetyl-alpha-D-glucosamine <=> UDP-N-acetyl-3-(1-carboxyvinyl)-D-glucosamine + Orthophosphate (R00660, EC 2.5.1.7). Catalysed by UDP-N-acetylglucosamine 1-carboxyvinyltransferase: Astex_1189.
6. UDP-N-acetyl-3-(1-carboxyvinyl)-D-glucosamine <=> UDP-N-acetylmuramate. UDP-N-acetylmuramate + NAD+ <=> UDP-N-acetyl-3-(1-carboxyvinyl)-D-glucosamine + NADH + H+ (R03191, EC 1.3.1.98). Catalysed by UDP-N-acetylmuramate dehydrogenase: Astex_1780. Alternatively: UDP-N-acetylmuramate + NADP+ <=> UDP-N-acetyl-3-(1-carboxyvinyl)-D-glucosamine + NADPH + H+ (R03192, EC 1.3.1.98). Catalysed by UDP-N-acetylmuramate dehydrogenase: Astex_1780.

## Methylcitrate cycle (module M00982, complete in this genome)
1. Oxaloacetate + Propanoyl-CoA <=> 2-Methylcitrate. 2-Methylcitrate + CoA <=> Propanoyl-CoA + Oxaloacetate + H2O (R00931, EC 2.3.3.5). Catalysed by 2-methylcitrate synthase: Astex_1022.
2. 2-Methylcitrate <=> 2-Methyl-trans-aconitate. Reaction R11263. No gene is listed for this step.
3. 2-Methyl-trans-aconitate <=> (Z)-But-2-ene-1,2,3-tricarboxylate. Reaction R11264. No gene is listed for this step.
- Alternative to steps 2-3: 2-Methylcitrate <=> (Z)-But-2-ene-1,2,3-tricarboxylate. 2-Methylcitrate <=> (Z)-But-2-ene-1,2,3-tricarboxylate + H2O (R04424, EC 4.2.1.79). Catalysed by 2-methylcitrate dehydratase: Astex_1023.
4. (Z)-But-2-ene-1,2,3-tricarboxylate <=> (2S,3R)-3-Hydroxybutane-1,2,3-tricarboxylate. (2S,3R)-3-Hydroxybutane-1,2,3-tricarboxylate <=> (Z)-But-2-ene-1,2,3-tricarboxylate + H2O (R04425, EC 4.2.1.99). Catalysed by aconitate hydratase 2 / 2-methylisocitrate dehydratase: Astex_0448; aconitate hydratase A / 2-methylisocitrate dehydratase: Astex_0445.
5. (2S,3R)-3-Hydroxybutane-1,2,3-tricarboxylate <=> Succinate. (2S,3R)-3-Hydroxybutane-1,2,3-tricarboxylate <=> Pyruvate + Succinate (R00409, EC 4.1.3.30). Catalysed by isocitrate/methylisocitrate lyase: Astex_0457; methylisocitrate lyase: Astex_1021.
6. Succinate <=> Fumarate. Reaction R02164 (Astex_0210, Astex_0211, Astex_0208, Astex_0209), as in step 8 of module M00009.
7. Fumarate <=> (S)-Malate. Reaction R01082 (Astex_0828), as in step 9 of module M00009.
8. (S)-Malate <=> Oxaloacetate. Reaction R00342 (Astex_0205), as in step 10 of module M00009.

## Tryptophan biosynthesis, chorismate => tryptophan (module M00023, complete in this genome)
1. Chorismate <=> Anthranilate. Chorismate + Ammonia <=> Anthranilate + Pyruvate + H2O (R00985, EC 4.1.3.27). Catalysed by anthranilate synthase component I: Astex_2899; anthranilate synthase component II: Astex_2865. Alternatively: Chorismate + L-Glutamine <=> Anthranilate + Pyruvate + L-Glutamate (R00986, EC 4.1.3.27). Catalysed by anthranilate synthase component I: Astex_2899; anthranilate synthase component II: Astex_2865.
2. Anthranilate <=> N-(5-Phospho-D-ribosyl)anthranilate. N-(5-Phospho-D-ribosyl)anthranilate + Diphosphate <=> Anthranilate + 5-Phospho-alpha-D-ribose 1-diphosphate (R01073, EC 2.4.2.18). Catalysed by anthranilate phosphoribosyltransferase: Astex_2864.
3. N-(5-Phospho-D-ribosyl)anthranilate <=> 1-(2-Carboxyphenylamino)-1-deoxy-D-ribulose 5-phosphate (R03509, EC 5.3.1.24). Catalysed by phosphoribosylanthranilate isomerase: Astex_2361.
4. 1-(2-Carboxyphenylamino)-1-deoxy-D-ribulose 5-phosphate <=> Indoleglycerol phosphate. 1-(2-Carboxyphenylamino)-1-deoxy-D-ribulose 5-phosphate <=> Indoleglycerol phosphate + CO2 + H2O (R03508, EC 4.1.1.48). Catalysed by indole-3-glycerol phosphate synthase: Astex_2863.
5. Indoleglycerol phosphate <=> L-Tryptophan. L-Serine + Indoleglycerol phosphate <=> L-Tryptophan + D-Glyceraldehyde 3-phosphate + H2O (R02722, EC 4.2.1.20). Catalysed by tryptophan synthase alpha chain: Astex_2359; tryptophan synthase beta chain: Astex_2360.

## Glycolysis, core module involving three-carbon compounds (module M00002, complete in this genome)
1. Glycerone phosphate <=> D-Glyceraldehyde 3-phosphate. D-Glyceraldehyde 3-phosphate <=> Glycerone phosphate (R01015, EC 5.3.1.1). Catalysed by triosephosphate isomerase (TIM): Astex_2897.
2. D-Glyceraldehyde 3-phosphate <=> 3-Phospho-D-glyceroyl phosphate. D-Glyceraldehyde 3-phosphate + Orthophosphate + NAD+ <=> 3-Phospho-D-glyceroyl phosphate + NADH + H+ (R01061, EC 1.2.1.12). Catalysed by glyceraldehyde 3-phosphate dehydrogenase (phosphorylating): Astex_1651.
3. 3-Phospho-D-glyceroyl phosphate <=> 3-Phospho-D-glycerate. ATP + 3-Phospho-D-glycerate <=> ADP + 3-Phospho-D-glyceroyl phosphate (R01512, EC 2.7.2.3). Catalysed by phosphoglycerate kinase: Astex_1652.
4. 3-Phospho-D-glycerate <=> 2-Phospho-D-glycerate. 2-Phospho-D-glycerate <=> 3-Phospho-D-glycerate (R01518, EC 5.4.2.11). Catalysed by 2,3-bisphosphoglycerate-dependent phosphoglycerate mutase: Astex_0917.
5. 2-Phospho-D-glycerate <=> Phosphoenolpyruvate. 2-Phospho-D-glycerate <=> Phosphoenolpyruvate + H2O (R00658, EC 4.2.1.11). Catalysed by enolase 1/2/3: Astex_2923.
6. Phosphoenolpyruvate <=> Pyruvate. ATP + Pyruvate <=> ADP + Phosphoenolpyruvate (R00200, EC 2.7.1.40). Catalysed by pyruvate kinase: Astex_1896.

## Pyrimidine deoxyribonucleotide biosynthesis, UDP => dTTP (module M00938, complete in this genome)
1. UDP <=> dUDP. Reaction R02018 (Astex_0287, Astex_3012, Astex_0434), as in step 7 of module M00053.
2. dUDP <=> dUTP. Reaction R02331 (Astex_3023), as in step 8 of module M00053.
3. dUTP <=> dUMP. dUTP + H2O <=> dUMP + Diphosphate (R02100, EC 3.6.1.23). Catalysed by dUTP diphosphatase: Astex_0060.
4. dUMP <=> dTMP. dUMP + 5,10-Methylenetetrahydrofolate <=> Dihydrofolate + dTMP (R02101, EC 2.1.1.45). Catalysed by thymidylate synthase: Astex_1732.
5. dTMP <=> dTDP. ATP + dTMP <=> ADP + dTDP (R02094, EC 2.7.4.9). Catalysed by dTMP kinase: Astex_2877.
6. dTDP <=> dTTP. ATP + dTDP <=> ADP + dTTP (R02093, EC 2.7.4.6). Catalysed by nucleoside-diphosphate kinase: Astex_3023.

## Adenine ribonucleotide degradation, AMP => Urate (module M00958, complete in this genome)
1. AMP <=> IMP. Reaction R00181. No gene is listed for this step.
2. IMP <=> Inosine. IMP + H2O <=> Inosine + Orthophosphate (R01126, EC 3.1.3.5). Catalysed by 5'/3'-nucleotidase: Astex_1268.
3. From the substrate of step 1: AMP <=> Adenosine. AMP + H2O <=> Adenosine + Orthophosphate (R00183, EC 3.1.3.5). Catalysed by 5'/3'-nucleotidase: Astex_1268.
4. Adenosine <=> Inosine. Adenosine + H2O <=> Inosine + Ammonia (R01560, EC 3.5.4.4). Catalysed by purine-nucleoside/S-methyl-5'-thioadenosine phosphorylase / adenosine deaminase: Astex_1154.
5. Inosine <=> Hypoxanthine. Inosine + Orthophosphate <=> Hypoxanthine + alpha-D-Ribose 1-phosphate (R01863, EC 2.4.2.1). Catalysed by purine-nucleoside/S-methyl-5'-thioadenosine phosphorylase / adenosine deaminase: Astex_1154.
6. Hypoxanthine <=> Xanthine. Hypoxanthine + NAD+ + H2O <=> Xanthine + NADH + H+ (R01768, EC 1.17.1.4). Catalysed by xanthine dehydrogenase small subunit: Astex_2531; xanthine dehydrogenase large subunit: Astex_2532.
7. Xanthine <=> Urate. Xanthine + NAD+ + H2O <=> Urate + NADH + H+ (R02103, EC 1.17.1.4). Catalysed by xanthine dehydrogenase small subunit: Astex_2531; xanthine dehydrogenase large subunit: Astex_2532.

## Ornithine biosynthesis, glutamate => ornithine (module M00028, complete in this genome)
1. L-Glutamate <=> N-Acetyl-L-glutamate. Acetyl-CoA + L-Glutamate <=> CoA + N-Acetyl-L-glutamate (R00259, EC 2.3.1.1). Catalysed by amino-acid N-acetyltransferase: Astex_3822; glutamate N-acetyltransferase / amino-acid N-acetyltransferase: Astex_3256.
2. N-Acetyl-L-glutamate <=> N-Acetyl-L-glutamate 5-phosphate. ATP + N-Acetyl-L-glutamate <=> ADP + N-Acetyl-L-glutamate 5-phosphate (R02649, EC 2.7.2.8). Catalysed by acetylglutamate kinase: Astex_1724.
3. N-Acetyl-L-glutamate 5-phosphate <=> N-Acetyl-L-glutamate 5-semialdehyde. N-Acetyl-L-glutamate 5-semialdehyde + Orthophosphate + NADP+ <=> N-Acetyl-L-glutamate 5-phosphate + NADPH + H+ (R03443, EC 1.2.1.38). Catalysed by N-acetyl-gamma-glutamyl-phosphate reductase: Astex_2836.
4. N-Acetyl-L-glutamate 5-semialdehyde <=> N-Acetylornithine. N-Acetylornithine + 2-Oxoglutarate <=> N-Acetyl-L-glutamate 5-semialdehyde + L-Glutamate (R02283, EC 2.6.1.11). Catalysed by acetylornithine/N-succinyldiaminopimelate aminotransferase: Astex_0520.
5. N-Acetylornithine <=> L-Ornithine. N-Acetylornithine + L-Glutamate <=> L-Ornithine + N-Acetyl-L-glutamate (R02282, EC 2.3.1.35). Catalysed by glutamate N-acetyltransferase / amino-acid N-acetyltransferase: Astex_3256.

## Guanine ribonucleotide biosynthesis, IMP => GDP,GTP (module M00050, complete in this genome)
1. IMP <=> Xanthosine 5'-phosphate. IMP + NAD+ + H2O <=> Xanthosine 5'-phosphate + NADH + H+ (R01130, EC 1.1.1.205). Catalysed by IMP dehydrogenase: Astex_2653.
2. Xanthosine 5'-phosphate <=> GMP. ATP + Xanthosine 5'-phosphate + Ammonia <=> AMP + Diphosphate + GMP (R01230, EC 6.3.5.2). Catalysed by GMP synthase (glutamine-hydrolysing): Astex_2656. Alternatively: ATP + Xanthosine 5'-phosphate + L-Glutamine + H2O <=> AMP + Diphosphate + GMP + L-Glutamate (R01231, EC 6.3.5.2). Catalysed by GMP synthase (glutamine-hydrolysing): Astex_2656.
3. GMP <=> GDP. ATP + GMP <=> ADP + GDP (R00332, EC 2.7.4.8). Catalysed by guanylate kinase: Astex_2793.
4. GDP <=> GTP. ATP + GDP <=> ADP + GTP (R00330, EC 2.7.4.6). Catalysed by nucleoside-diphosphate kinase: Astex_3023.

## Pyrimidine ribonucleotide biosynthesis, UMP => UDP/UTP,CDP/CTP (module M00052, complete in this genome)
1. UMP <=> UDP. ATP + UMP <=> ADP + UDP (R00158, EC 2.7.4.22). Catalysed by uridylate kinase: Astex_2845.
2. UDP <=> UTP. ATP + UDP <=> ADP + UTP (R00156, EC 2.7.4.6). Catalysed by nucleoside-diphosphate kinase: Astex_3023.
3. UTP <=> CTP. ATP + UTP + Ammonia <=> ADP + Orthophosphate + CTP (R00571, EC 6.3.4.2). Catalysed by CTP synthase: Astex_2895. Alternatively: ATP + UTP + L-Glutamine + H2O <=> ADP + Orthophosphate + CTP + L-Glutamate (R00573, EC 6.3.4.2). Catalysed by CTP synthase: Astex_2895.
4. CTP <=> CDP. ATP + CDP <=> ADP + CTP (R00570, EC 2.7.4.6). Catalysed by nucleoside-diphosphate kinase: Astex_3023.

## Glucuronate degradation, glucuronate => pyruvate + glyceraldehyde-3P (module M00061, complete in this genome)
1. D-Glucuronate <=> D-Fructuronate (R01482, EC 5.3.1.12). Catalysed by glucuronate isomerase: Astex_0450.
2. D-Fructuronate <=> D-Mannonate. D-Mannonate + NAD+ <=> D-Fructuronate + NADH + H+ (R02454, EC 1.1.1.57). Catalysed by fructuronate reductase: Astex_0453.
3. D-Mannonate <=> 2-Dehydro-3-deoxy-D-gluconate. D-Mannonate <=> 2-Dehydro-3-deoxy-D-gluconate + H2O (R05606, EC 4.2.1.8). Catalysed by mannonate dehydratase: Astex_3338.
4. 2-Dehydro-3-deoxy-D-gluconate <=> 2-Dehydro-3-deoxy-6-phospho-D-gluconate. ATP + 2-Dehydro-3-deoxy-D-gluconate <=> ADP + 2-Dehydro-3-deoxy-6-phospho-D-gluconate (R01541, EC 2.7.1.45). Catalysed by 2-dehydro-3-deoxygluconokinase: Astex_2115.
5. 2-Dehydro-3-deoxy-6-phospho-D-gluconate <=> Pyruvate + D-Glyceraldehyde 3-phosphate. 2-Dehydro-3-deoxy-6-phospho-D-gluconate <=> D-Glyceraldehyde 3-phosphate + Pyruvate (R05605, EC 4.1.2.14). Catalysed by 2-dehydro-3-deoxyphosphogluconate aldolase / (4S)-4-hydroxy-2-oxoglutarate aldolase: Astex_1950.

## Tyrosine degradation, tyrosine => homogentisate (module M00044, complete in this genome)
1. L-Tyrosine <=> 3-(4-Hydroxyphenyl)pyruvate. L-Tyrosine + 2-Oxoglutarate <=> 3-(4-Hydroxyphenyl)pyruvate + L-Glutamate (R00734, EC 2.6.1.1, 2.6.1.57, 2.6.1.9). Catalysed by aspartate aminotransferase: Astex_0865; histidinol-phosphate aminotransferase: Astex_0491; aromatic-amino-acid transaminase: Astex_3299.
2. 3-(4-Hydroxyphenyl)pyruvate <=> Homogentisate. 3-(4-Hydroxyphenyl)pyruvate + Oxygen <=> Homogentisate + CO2 (R02521, EC 1.13.11.27). Catalysed by 4-hydroxyphenylpyruvate dioxygenase: Astex_2059, Astex_3295.
3. Homogentisate <=> 4-Maleylacetoacetate. Homogentisate + Oxygen <=> 4-Maleylacetoacetate (R02519, EC 1.13.11.5). Catalysed by homogentisate 1,2-dioxygenase: Astex_3296.
4. 4-Maleylacetoacetate <=> 4-Fumarylacetoacetate (R03181, EC 5.2.1.2). Catalysed by maleylacetoacetate isomerase: Astex_3289.
5. 4-Fumarylacetoacetate <=> Acetoacetate + Fumarate. Acetoacetate + Fumarate <=> 4-Fumarylacetoacetate + H2O (R01364, EC 3.7.1.2). Catalysed by fumarylacetoacetase: Astex_3297.

## NAD biosynthesis, aspartate => quinolinate => NAD (module M00115, complete in this genome)
1. L-Aspartate <=> Iminoaspartate. L-Aspartate + Oxygen <=> Iminoaspartate + Hydrogen peroxide (R00481, EC 1.4.3.16). Catalysed by L-aspartate oxidase: Astex_0858.
2. Iminoaspartate <=> Quinolinate. Quinolinate + 2 H2O + Orthophosphate <=> Iminoaspartate + Glycerone phosphate (R04292, EC 2.5.1.72). Catalysed by quinolinate synthase: Astex_0860.
3. Quinolinate <=> Nicotinate D-ribonucleotide. Nicotinate D-ribonucleotide + Diphosphate + CO2 <=> Quinolinate + 5-Phospho-alpha-D-ribose 1-diphosphate (R03348, EC 2.4.2.19). Catalysed by nicotinate-nucleotide pyrophosphorylase (carboxylating): Astex_0857.
4. Nicotinate D-ribonucleotide <=> Deamino-NAD+. ATP + Nicotinate D-ribonucleotide <=> Diphosphate + Deamino-NAD+ (R03005, EC 2.7.7.1, 2.7.7.18). Catalysed by nicotinate-nucleotide adenylyltransferase: Astex_0399; bifunctional NMN adenylyltransferase/nudix hydrolase: Astex_2301.
5. Deamino-NAD+ <=> NAD+. ATP + Deamino-NAD+ + L-Glutamine + H2O <=> AMP + Diphosphate + NAD+ + L-Glutamate (R00257, EC 6.3.5.1). Catalysed by NAD+ synthase (glutamine-hydrolysing): Astex_2306.

## Pantothenate biosynthesis, valine/L-aspartate => pantothenate (module M00119, complete in this genome)
1. L-Valine <=> 3-Methyl-2-oxobutanoic acid. L-Valine + 2-Oxoglutarate <=> 3-Methyl-2-oxobutanoic acid + L-Glutamate (R01214, EC 2.6.1.42). Catalysed by branched-chain amino acid aminotransferase: Astex_0710.
2. 3-Methyl-2-oxobutanoic acid <=> 2-Dehydropantoate. 5,10-Methylenetetrahydrofolate + 3-Methyl-2-oxobutanoic acid + H2O <=> Tetrahydrofolate + 2-Dehydropantoate (R01226, EC 2.1.2.11). Catalysed by 3-methyl-2-oxobutanoate hydroxymethyltransferase: Astex_2695.
3. 2-Dehydropantoate <=> (R)-Pantoate. (R)-Pantoate + NADP+ <=> 2-Dehydropantoate + NADPH + H+ (R02472, EC 1.1.1.169). Catalysed by 2-dehydropantoate 2-reductase: Astex_0802.
4. New starting compound: L-Aspartate <=> beta-Alanine. L-Aspartate <=> beta-Alanine + CO2 (R00489, EC 4.1.1.11). Catalysed by aspartate 1-decarboxylase: Astex_0286.
5. (R)-Pantoate + beta-Alanine <=> Pantothenate. ATP + (R)-Pantoate + beta-Alanine <=> AMP + Diphosphate + Pantothenate (R02473, EC 6.3.2.1). Catalysed by pantoate--beta-alanine ligase: Astex_1497.

## Pentose phosphate pathway, non-oxidative phase, fructose-6P => ribose-5P (module M00007, complete in this genome)
1. D-Fructose 6-phosphate + D-Glyceraldehyde 3-phosphate <=> D-Erythrose 4-phosphate + D-Xylulose 5-phosphate (R01067, EC 2.2.1.1). Catalysed by transketolase: Astex_1644.
2. D-Erythrose 4-phosphate + D-Fructose 6-phosphate <=> Sedoheptulose 7-phosphate + D-Glyceraldehyde 3-phosphate. Sedoheptulose 7-phosphate + D-Glyceraldehyde 3-phosphate <=> D-Erythrose 4-phosphate + D-Fructose 6-phosphate (R08575, EC 2.2.1.2). Catalysed by transaldolase: Astex_0110.
3. Sedoheptulose 7-phosphate + D-Glyceraldehyde 3-phosphate <=> D-Ribose 5-phosphate + D-Xylulose 5-phosphate (R01641, EC 2.2.1.1). Catalysed by transketolase: Astex_1644.
4. D-Xylulose 5-phosphate <=> D-Ribulose 5-phosphate. D-Ribulose 5-phosphate <=> D-Xylulose 5-phosphate (R01529, EC 5.1.3.1). Catalysed by ribulose-phosphate 3-epimerase: Astex_0017.
5. D-Ribulose 5-phosphate <=> D-Ribose 5-phosphate. D-Ribose 5-phosphate <=> D-Ribulose 5-phosphate (R01056, EC 5.3.1.6). Catalysed by ribose 5-phosphate isomerase A: Astex_1515.

## Coenzyme A biosynthesis, pantothenate => CoA (module M00120, complete in this genome)
1. Pantothenate <=> D-4'-Phosphopantothenate. ATP + Pantothenate <=> ADP + D-4'-Phosphopantothenate (R03018, EC 2.7.1.33). Catalysed by type III pantothenate kinase: Astex_2819.
2. D-4'-Phosphopantothenate <=> (R)-4'-Phosphopantothenoyl-L-cysteine. CTP + D-4'-Phosphopantothenate + L-Cysteine <=> CMP + Diphosphate + (R)-4'-Phosphopantothenoyl-L-cysteine (R04231, EC 6.3.2.5). Catalysed by phosphopantothenoylcysteine decarboxylase / phosphopantothenate---cysteine ligase: Astex_0061.
3. (R)-4'-Phosphopantothenoyl-L-cysteine <=> Pantetheine 4'-phosphate. (R)-4'-Phosphopantothenoyl-L-cysteine <=> Pantetheine 4'-phosphate + CO2 (R03269, EC 4.1.1.36). Catalysed by phosphopantothenoylcysteine decarboxylase / phosphopantothenate---cysteine ligase: Astex_0061.
4. Pantetheine 4'-phosphate <=> Dephospho-CoA. ATP + Pantetheine 4'-phosphate <=> Diphosphate + Dephospho-CoA (R03035, EC 2.7.7.3). Catalysed by pantetheine-phosphate adenylyltransferase: Astex_3100.
5. Dephospho-CoA <=> CoA. ATP + Dephospho-CoA <=> ADP + CoA (R00130, EC 2.7.1.24). Catalysed by dephospho-CoA kinase: Astex_0151.

## Galactonate degradation, De Ley-Doudoroff pathway, galactonate => glycerate-3P (module M00552, complete in this genome)
1. D-Galactonate <=> 2-Dehydro-3-deoxy-D-galactonate. D-Galactonate <=> 2-Dehydro-3-deoxy-D-galactonate + H2O (R03033, EC 4.2.1.6). Catalysed by galactonate dehydratase: Astex_3677.
2. 2-Dehydro-3-deoxy-D-galactonate <=> 2-Dehydro-3-deoxy-6-phospho-D-galactonate. ATP + 2-Dehydro-3-deoxy-D-galactonate <=> ADP + 2-Dehydro-3-deoxy-6-phospho-D-galactonate (R03387, EC 2.7.1.58). Catalysed by 2-dehydro-3-deoxygalactonokinase: Astex_1076.
3. 2-Dehydro-3-deoxy-6-phospho-D-galactonate <=> D-Glyceraldehyde 3-phosphate. 2-Dehydro-3-deoxy-6-phospho-D-galactonate <=> Pyruvate + D-Glyceraldehyde 3-phosphate (R01064, EC 4.1.2.21). Catalysed by 2-dehydro-3-deoxyphosphogalactonate aldolase: Astex_1075.
4. D-Glyceraldehyde 3-phosphate <=> 3-Phospho-D-glyceroyl phosphate. Reaction R01061 (Astex_1651), as in step 2 of module M00002.
5. 3-Phospho-D-glyceroyl phosphate <=> 3-Phospho-D-glycerate. Reaction R01512 (Astex_1652), as in step 3 of module M00002.

## Molybdenum cofactor biosynthesis, GTP => molybdenum cofactor (module M00880, complete in this genome)
1. GTP <=> (8S)-3',8-Cyclo-7,8-dihydroguanosine 5'-triphosphate. GTP + S-Adenosyl-L-methionine + Reduced acceptor <=> (8S)-3',8-Cyclo-7,8-dihydroguanosine 5'-triphosphate + 5'-Deoxyadenosine + L-Methionine + Acceptor (R09394, EC 4.1.99.22). Catalysed by GTP 3',8-cyclase: Astex_0389.
2. (8S)-3',8-Cyclo-7,8-dihydroguanosine 5'-triphosphate <=> Precursor Z. (8S)-3',8-Cyclo-7,8-dihydroguanosine 5'-triphosphate + H2O <=> Precursor Z + Diphosphate (R11372, EC 4.6.1.17). Catalysed by cyclic pyranopterin monophosphate synthase: Astex_0929.
3. Precursor Z <=> Molybdopterin. Precursor Z + 2 Thiocarboxy-[sulfur-carrier protein] <=> Molybdopterin + 2 Sulfur-carrier protein (R09395, EC 2.8.1.12). Catalysed by molybdopterin synthase catalytic subunit: Astex_0928.
4. Molybdopterin <=> Adenylated molybdopterin. ATP + Molybdopterin <=> Diphosphate + Adenylated molybdopterin (R09726, EC 2.7.7.75). Catalysed by molybdopterin adenylyltransferase: Astex_0388.
5. Adenylated molybdopterin <=> Molybdoenzyme molybdenum cofactor. Adenylated molybdopterin + Molybdate <=> Molybdoenzyme molybdenum cofactor + AMP + H2O (R09735, EC 2.10.1.1). Catalysed by molybdopterin molybdotransferase: Astex_0387.

## Adenine ribonucleotide biosynthesis, IMP => ADP,ATP (module M00049, complete in this genome)
1. IMP <=> N6-(1,2-Dicarboxyethyl)-AMP. GTP + IMP + L-Aspartate <=> GDP + Orthophosphate + N6-(1,2-Dicarboxyethyl)-AMP (R01135, EC 6.3.4.4). Catalysed by adenylosuccinate synthase: Astex_1771.
2. N6-(1,2-Dicarboxyethyl)-AMP <=> AMP. N6-(1,2-Dicarboxyethyl)-AMP <=> Fumarate + AMP (R01083, EC 4.3.2.2). Catalysed by adenylosuccinate lyase: Astex_3063.
3. AMP <=> ADP. ATP + AMP <=> 2 ADP (R00127, EC 2.7.4.3). Catalysed by adenylate kinase: Astex_0966, Astex_1487.
4. ADP <=> ATP. ATP + NDP <=> ADP + Nucleoside triphosphate (R00331, EC 2.7.4.6). Catalysed by nucleoside-diphosphate kinase: Astex_3023.

## Entner-Doudoroff pathway, glucose-6P => glyceraldehyde-3P + pyruvate (module M00008, complete in this genome)
1. beta-D-Glucose 6-phosphate <=> D-Glucono-1,5-lactone 6-phosphate. beta-D-Glucose 6-phosphate + NADP+ <=> D-Glucono-1,5-lactone 6-phosphate + NADPH + H+ (R02736, EC 1.1.1.363, 1.1.1.49). Catalysed by glucose-6-phosphate 1-dehydrogenase: Astex_1954.
2. D-Glucono-1,5-lactone 6-phosphate <=> 6-Phospho-D-gluconate. D-Glucono-1,5-lactone 6-phosphate + H2O <=> 6-Phospho-D-gluconate (R02035, EC 3.1.1.31). Catalysed by 6-phosphogluconolactonase: Astex_1953.
3. 6-Phospho-D-gluconate <=> 2-Dehydro-3-deoxy-6-phospho-D-gluconate. 6-Phospho-D-gluconate <=> 2-Dehydro-3-deoxy-6-phospho-D-gluconate + H2O (R02036, EC 4.2.1.12). Catalysed by phosphogluconate dehydratase: Astex_1952.
4. 2-Dehydro-3-deoxy-6-phospho-D-gluconate <=> D-Glyceraldehyde 3-phosphate + Pyruvate. Reaction R05605 (Astex_1950), as in step 5 of module M00061.

## Assimilatory sulfate reduction, sulfate => H2S (module M00176, complete in this genome)
1. Sulfate <=> Adenylyl sulfate. ATP + Sulfate <=> Diphosphate + Adenylyl sulfate (R00529, EC 2.7.7.4). Catalysed by bifunctional enzyme CysN/CysC: Astex_2287; sulfate adenylyltransferase subunit 2: Astex_2288.
2. Adenylyl sulfate <=> 3'-Phosphoadenylyl sulfate. ATP + Adenylyl sulfate <=> ADP + 3'-Phosphoadenylyl sulfate (R00509, EC 2.7.1.25). Catalysed by bifunctional enzyme CysN/CysC: Astex_2287.
3. 3'-Phosphoadenylyl sulfate <=> Sulfite. Thioredoxin + 3'-Phosphoadenylyl sulfate <=> Thioredoxin disulfide + Sulfite + Adenosine 3',5'-bisphosphate (R02021, EC 1.8.4.8). Catalysed by phosphoadenosine phosphosulfate reductase: Astex_2105.
4. Sulfite <=> Hydrogen sulfide. Hydrogen sulfide + 3 NADP+ + 3 H2O <=> Sulfite + 3 NADPH + 3 H+ (R00858, EC 1.8.1.2). Catalysed by sulfite reductase (NADPH) flavoprotein alpha-component: Astex_1296; sulfite reductase (NADPH) hemoprotein beta-component: Astex_2103.

## Glycine cleavage system (module M00621, complete in this genome)
1. Glycine + Lipoylprotein <=> [Protein]-S8-aminomethyldihydrolipoyllysine + CO2 (R03425, EC 1.4.4.2). Catalysed by glycine cleavage system P protein (glycine dehydrogenase): Astex_1561.
2. [Protein]-S8-aminomethyldihydrolipoyllysine + Tetrahydrofolate <=> Dihydrolipoylprotein + 5,10-Methylenetetrahydrofolate + Ammonia (R04125, EC 2.1.2.10). Catalysed by glycine cleavage system T protein (aminomethyltransferase): Astex_1563.
3. Dihydrolipoylprotein <=> Lipoylprotein. Dihydrolipoylprotein + NAD+ <=> Lipoylprotein + NADH + H+ (R03815, EC 1.8.1.4). Catalysed by dihydrolipoyl dehydrogenase: Astex_0242, Astex_2918.
4. From the substrate of step 2: Glycine + Tetrahydrofolate <=> Ammonia + 5,10-Methylenetetrahydrofolate. Glycine + Tetrahydrofolate + NAD+ <=> 5,10-Methylenetetrahydrofolate + Ammonia + CO2 + NADH + H+ (R01221, EC 1.4.1.27). Catalysed by glycine cleavage system P protein (glycine dehydrogenase): Astex_1561; dihydrolipoyl dehydrogenase: Astex_0242, Astex_2918; glycine cleavage system T protein (aminomethyltransferase): Astex_1563; glycine cleavage system H protein: Astex_1562.

## Leucine biosynthesis, 2-oxoisovalerate => 2-oxoisocaproate (module M00432, complete in this genome)
1. 3-Methyl-2-oxobutanoic acid + Acetyl-CoA <=> alpha-Isopropylmalate. alpha-Isopropylmalate + CoA <=> Acetyl-CoA + 3-Methyl-2-oxobutanoic acid + H2O (R01213, EC 2.3.3.13). Catalysed by 2-isopropylmalate synthase: Astex_0488, Astex_0711, Astex_2152.
2. alpha-Isopropylmalate => (2R,3S)-3-Isopropylmalate. alpha-Isopropylmalate <=> 2-Isopropylmaleate + H2O (R03968, EC 4.2.1.33). Catalysed by 3-isopropylmalate/(R)-2-methylmalate dehydratase large subunit: Astex_0709; 3-isopropylmalate/(R)-2-methylmalate dehydratase small subunit: Astex_0708. Then: (2R,3S)-3-Isopropylmalate <=> 2-Isopropylmaleate + H2O (R04001, EC 4.2.1.33). Catalysed by 3-isopropylmalate/(R)-2-methylmalate dehydratase large subunit: Astex_0709; 3-isopropylmalate/(R)-2-methylmalate dehydratase small subunit: Astex_0708.
3. (2R,3S)-3-Isopropylmalate <=> 4-Methyl-2-oxopentanoate. (2R,3S)-3-Isopropylmalate + NAD+ <=> (2S)-2-Isopropyl-3-oxosuccinate + NADH + H+ (R04426, EC 1.1.1.85). Catalysed by 3-isopropylmalate dehydrogenase: Astex_0707. Then: 4-Methyl-2-oxopentanoate + CO2 <=> (2S)-2-Isopropyl-3-oxosuccinate (R01652). Non-enzymatic.

## Fatty acid biosynthesis, initiation (module M00082, complete in this genome)
1. Acetyl-CoA <=> Malonyl-CoA. ATP + Acetyl-CoA + HCO3- <=> ADP + Orthophosphate + Malonyl-CoA (R00742, EC 6.4.1.2). Catalysed by acetyl-CoA carboxylase, biotin carboxylase subunit: Astex_3007; acetyl-CoA carboxylase carboxyl transferase subunit alpha: Astex_3454; acetyl-CoA carboxylase carboxyl transferase subunit beta: Astex_2358; acetyl-CoA carboxylase biotin carboxyl carrier protein: Astex_3006.
2. Malonyl-CoA <=> Malonyl-[acyl-carrier protein]. Malonyl-CoA + Acyl-carrier protein <=> CoA + Malonyl-[acyl-carrier protein] (R01626, EC 2.3.1.39). Catalysed by [acyl-carrier-protein] S-malonyltransferase: Astex_2787.
3. From the substrate of step 1: Acetyl-CoA <=> Acetyl-[acyl-carrier protein]. Reaction R01624. No gene is listed for this step.
4. Acetyl-[acyl-carrier protein] + Malonyl-[acyl-carrier protein] <=> Acetoacetyl-[acp]. Reaction R04355 (Astex_0782, Astex_2790), as in step 1 of module M00083.
- Alternative to steps 3-4: Acetyl-CoA + Malonyl-[acyl-carrier protein] <=> Acetoacetyl-[acp]. Acetyl-CoA + Malonyl-[acyl-carrier protein] <=> Acetoacetyl-[acp] + CoA + CO2 (R10707, EC 2.3.1.180). Catalysed by 3-oxoacyl-[acyl-carrier-protein] synthase III: Astex_2045, Astex_2141, Astex_2148, Astex_2929.

## dTDP-L-Rha biosynthesis, Glc-1P => dTDP-L-Rha (module M00793, complete in this genome)
1. D-Glucose 1-phosphate <=> dTDP-glucose. dTTP + D-Glucose 1-phosphate <=> Diphosphate + dTDP-glucose (R02328, EC 2.7.7.24). Catalysed by glucose-1-phosphate thymidylyltransferase: Astex_2258.
2. dTDP-glucose <=> dTDP-4-oxo-6-deoxy-D-glucose. dTDP-glucose <=> dTDP-4-oxo-6-deoxy-D-glucose + H2O (R06513, EC 4.2.1.46). Catalysed by dTDP-glucose 4,6-dehydratase: Astex_2260.
3. dTDP-4-oxo-6-deoxy-D-glucose <=> dTDP-4-dehydro-beta-L-rhamnose (R06514, EC 5.1.3.13). Catalysed by dTDP-4-dehydrorhamnose 3,5-epimerase: Astex_2261.
4. dTDP-4-dehydro-beta-L-rhamnose <=> dTDP-L-rhamnose. dTDP-L-rhamnose + NADP+ <=> dTDP-4-dehydro-beta-L-rhamnose + NADPH + H+ (R02777, EC 1.1.1.133). Catalysed by dTDP-4-dehydrorhamnose reductase: Astex_2259.

## Lipoic acid biosynthesis, plants and bacteria, octanoyl-ACP => dihydrolipoyl-E2/H (module M00881, complete in this genome)
1. Octanoyl-[acp] <=> [Lipoyl-carrier protein E2]-N6-octanoyl-L-lysine. Octanoyl-[acp] + Lipoyl-carrier protein E2 <=> [Lipoyl-carrier protein E2]-N6-octanoyl-L-lysine + Acyl-carrier protein (R12427, EC 2.3.1.181). Catalysed by lipoyl(octanoyl) transferase: Astex_1392.
2. [Lipoyl-carrier protein E2]-N6-octanoyl-L-lysine <=> Enzyme N6-(dihydrolipoyl)lysine. [Lipoyl-carrier protein E2]-N6-octanoyl-L-lysine + [Fe-S] cluster scaffold protein carrying a [4Fe-4S]2+ cluster + 2 S-Adenosyl-L-methionine + 2 Reduced [2Fe-2S] ferredoxin + 8 H+ <=> Enzyme N6-(dihydrolipoyl)lysine + [Fe-S] cluster scaffold protein + 2 Hydrogen sulfide + 4 Fe2+ + 2 L-Methionine + 2 5'-Deoxyadenosine + 2 Oxidized [2Fe-2S] ferredoxin (R12423, EC 2.8.1.8). Catalysed by lipoyl synthase: Astex_2911.
